Organism: Acetomicrobium hydrogeniformans
Category: Metabolite Pathway / Metabolic
Propagated by homology from SMP0001767

## Summary
Phospholipids are membrane components in E. coli. The major phospholipids of E. coli are phosphatidylethanolamine, phosphatidylglycerol, and cardiolipin. All phospholipids contain sn-glycerol-3-phosphate esterified with fatty acids at the sn-1 and sn-2 positions. The reaction starts from a glycerone phosphate (dihydroxyacetone phosphate) produced in glycolysis. The glycerone phosphate is transformed into an sn-glycerol 3-phosphate (glycerol 3 phosphate) by NADPH-driven glycerol-3-phosphate dehydrogenase. sn-Glycerol 3-phosphate is transformed to a 1-acyl-sn-glycerol 3-phosphate (lysophosphatidic acid). This can be achieved by an sn-glycerol-3-phosphate acyltransferase that interacts either with a long-chain acyl-CoA or with an acyl-[acp]. The 1-acyl-sn-glycerol 3-phosphate is transformed into a 1,2-diacyl-sn-glycerol 3-phosphate (phosphatidic acid) through a 1-acylglycerol-3-phosphate O-acyltransferase. This compound is then converted into a CPD-diacylglycerol through a CTP phosphatidate cytididyltransferase. CPD-diacylglycerol can be transformed either into an L-1-phosphatidylserine or an L-1-phosphatidylglycerol-phosphate through a phosphatidylserine synthase or a phosphatidylglycerophosphate synthase, respectively. The L-1-phosphatidylserine transforms into L-1-phosphatidylethanolamine through a phosphatidylserine decarboxylase. On the other hand, L-1-phosphatidylglycerol-phosphate gets transformed into an L-1-phosphatidyl-glycerol through a phosphatidylglycerophosphatase. These 2 products combine to produce a cardiolipin and an ethanolamine. The L-1 phosphatidyl-glycerol can also interact with cardiolipin synthase resulting in a glycerol and a cardiolipin.

Pathway: Phospholipid Biosynthesis CL(10:0/16:1(9Z)/10:0/16:1(9Z)) (SMP0572498)